AGORA2 Mycobacterium abscessus 47J26: Fatty acid synthesis (part 1 of 2)
Organism: Mycobacterium abscessus 47J26
149 reactions and 85 genes.
Reactions are grouped by the subsystem they have in other AGORA2 strains.

1. 2-methylpropionyl-ACPmalonyl-[acyl-carrier-protein] C-acyltransferase (decarboxylating), EC 2.3.1.41
   2-methylpropionyl-ACP,isobutyryl-ACP + H+ + Malonyl-[acyl-carrier protein] => 4-methyl-3-oxo-pentanoyl-ACP + acyl carrier protein + CO2  (cytoplasm)
   Genes: (MAB47J26_RS15150 or MAB47J26_RS10315) and (MAB47J26_RS10950 or MAB47J26_RS04370 or MAB47J26_RS11715 or MAB47J26_RS10960)
   MetaNetX MNXR47568

2. 4-methyl-3-oxo-pentanoyl-ACPNADP+ oxidoreductase, EC 1.1.1.100
   4-methyl-3-oxo-pentanoyl-ACP + H+ + NADPH <=> 4-methyl-3-hydroxy-pentanoyl-ACP + NADP+  (cytoplasm)
   Genes: MAB47J26_RS17595 or MAB47J26_RS07505 or MAB47J26_RS10940 or MAB47J26_RS05315 or MAB47J26_RS04015 or MAB47J26_RS13525 or MAB47J26_RS03715 or MAB47J26_RS13990 or MAB47J26_RS23240 or MAB47J26_RS21310 or MAB47J26_RS06830 or MAB47J26_RS14390
   MetaNetX MNXR27684

3. 3-methylbutanoyl-ACPmalonyl-[acyl-carrier-protein] C-acyltransferase (decarboxylating), EC 2.3.1.41
   3-methylbutanoyl-ACP,isovaleryl-ACP + H+ + Malonyl-[acyl-carrier protein] => 5-methyl-3-oxo-hexanoyl-ACP + acyl carrier protein + CO2  (cytoplasm)
   Genes: (MAB47J26_RS10950 or MAB47J26_RS04370 or MAB47J26_RS11715 or MAB47J26_RS10960) and (MAB47J26_RS10315 or MAB47J26_RS15150)
   MetaNetX MNXR47561

4. 5-methyl-3-oxo-hexanoyl-ACPNADP+ oxidoreductase, EC 1.1.1.100
   5-methyl-3-oxo-hexanoyl-ACP + H+ + NADPH <=> 5-methyl-3-hydroxy-hexanoyl-ACP + NADP+  (cytoplasm)
   Genes: MAB47J26_RS13990 or MAB47J26_RS23240 or MAB47J26_RS21310 or MAB47J26_RS06830 or MAB47J26_RS14390 or MAB47J26_RS17595 or MAB47J26_RS07505 or MAB47J26_RS10940 or MAB47J26_RS04015 or MAB47J26_RS05315 or MAB47J26_RS13525 or MAB47J26_RS03715
   MetaNetX MNXR27659

5. 5-methyl-3-hydroxy-hexanoyl-ACP hydro-lyase, EC 4.2.1.59
   5-methyl-3-hydroxy-hexanoyl-ACP => 5-methyl-trans-hex-2-enoyl-ACP + H2O  (cytoplasm)
   MetaNetX MNXR27660

6. 5mthex2eACP[c][e]:nad[c]P+ oxidoreductase (A-specific), EC 1.3.1.10
   5-methyl-trans-hex-2-enoyl-ACP + H+ + NADPH => 5-methyl-hexanoyl-ACP + NADP+  (cytoplasm)
   Genes: MAB47J26_RS02450
   MetaNetX MNXR27661

7. 5-methyl-hexanoyl-ACPmalonyl-[acyl-carrier-protein] C-acyltransferase (decarboxylating), EC 2.3.1.41
   5-methyl-hexanoyl-ACP + H+ + Malonyl-[acyl-carrier protein] => 7-methyl-3-oxo-octanoyl-ACP + acyl carrier protein + CO2  (cytoplasm)
   Genes: (MAB47J26_RS15150 or MAB47J26_RS10315) and (MAB47J26_RS11715 or MAB47J26_RS10960 or MAB47J26_RS10950 or MAB47J26_RS04370)
   MetaNetX MNXR47562

8. 7-methyl-3-oxo-octanoyl-ACPNADP+ oxidoreductase, EC 1.1.1.100
   7-methyl-3-oxo-octanoyl-ACP + H+ + NADPH <=> 7-methyl-3-hydroxy-octanoyl-ACP + NADP+  (cytoplasm)
   Genes: MAB47J26_RS06830 or MAB47J26_RS14390 or MAB47J26_RS21310 or MAB47J26_RS13990 or MAB47J26_RS23240 or MAB47J26_RS13525 or MAB47J26_RS03715 or MAB47J26_RS07505 or MAB47J26_RS10940 or MAB47J26_RS04015 or MAB47J26_RS05315 or MAB47J26_RS17595
   MetaNetX MNXR27663

9. 7-methyl-3-hydroxy-octanoyl-ACP hydro-lyase, EC 4.2.1.59
   7-methyl-3-hydroxy-octanoyl-ACP => 7-methyl-trans-oct-2-enoyl-ACP + H2O  (cytoplasm)
   MetaNetX MNXR27664

10. 7mtoct2eACP[c][e]:nad[c]P+ oxidoreductase (A-specific), EC 1.3.1.10
   7-methyl-trans-oct-2-enoyl-ACP + H+ + NADPH => 7-methyl-octanoyl-ACP + NADP+  (cytoplasm)
   Genes: MAB47J26_RS02450
   MetaNetX MNXR27665

11. 7-methyl-octanoyl-ACPmalonyl-[acyl-carrier-protein] C-acyltransferase (decarboxylating), EC 2.3.1.41
   7-methyl-octanoyl-ACP + H+ + Malonyl-[acyl-carrier protein] => 9-methyl-3-oxo-decanoyl-ACP + acyl carrier protein + CO2  (cytoplasm)
   Genes: (MAB47J26_RS15150 or MAB47J26_RS10315) and (MAB47J26_RS10960 or MAB47J26_RS11715 or MAB47J26_RS04370 or MAB47J26_RS10950)
   MetaNetX MNXR47563

12. 9-methyl-3-oxo-decanoyl-ACPNADP+ oxidoreductase, EC 1.1.1.100
   9-methyl-3-oxo-decanoyl-ACP + H+ + NADPH <=> 9-methyl-3-hydroxy-decanoyl-ACP + NADP+  (cytoplasm)
   Genes: MAB47J26_RS13990 or MAB47J26_RS23240 or MAB47J26_RS06830 or MAB47J26_RS14390 or MAB47J26_RS21310 or MAB47J26_RS17595 or MAB47J26_RS13525 or MAB47J26_RS03715 or MAB47J26_RS10940 or MAB47J26_RS07505 or MAB47J26_RS04015 or MAB47J26_RS05315
   MetaNetX MNXR27667

13. 9-methyl-3-hydroxy-decanoyl-ACP hydro-lyase, EC 4.2.1.59
   9-methyl-3-hydroxy-decanoyl-ACP => 9-methyl-trans-dec-2-enoyl-ACP + H2O  (cytoplasm)
   MetaNetX MNXR27668

14. 9mtdec2eACP[c][e]:nad[c]P+ oxidoreductase (A-specific, EC 1.3.1.10
   9-methyl-trans-dec-2-enoyl-ACP + H+ + NADPH => 9-methyl-decanoyl-ACP + NADP+  (cytoplasm)
   Genes: MAB47J26_RS02450
   MetaNetX MNXR27669

15. 9-methyl-decanoyl-ACPmalonyl-[acyl-carrier-protein] C-acyltransferase (decarboxylating), EC 2.3.1.41
   9-methyl-decanoyl-ACP + H+ + Malonyl-[acyl-carrier protein] => 11-methyl-3-oxo-dodecanoyl-ACP + acyl carrier protein + CO2  (cytoplasm)
   Genes: (MAB47J26_RS15150 or MAB47J26_RS10315) and (MAB47J26_RS04370 or MAB47J26_RS10950 or MAB47J26_RS10960 or MAB47J26_RS11715)
   MetaNetX MNXR47564

16. 11-methyl-3-oxo-dodecanoyl-ACPNADP+ oxidoreductase, EC 1.1.1.100
   11-methyl-3-oxo-dodecanoyl-ACP + H+ + NADPH <=> 11-methyl-3-hydroxy-dodecanoyl-ACP + NADP+  (cytoplasm)
   Genes: MAB47J26_RS06830 or MAB47J26_RS14390 or MAB47J26_RS21310 or MAB47J26_RS13990 or MAB47J26_RS23240 or MAB47J26_RS13525 or MAB47J26_RS03715 or MAB47J26_RS07505 or MAB47J26_RS10940 or MAB47J26_RS04015 or MAB47J26_RS05315 or MAB47J26_RS17595
   MetaNetX MNXR27671

17. 11-methyl-3-hydroxy-dodecanoyl-ACP hydro-lyase, EC 4.2.1.59
   11-methyl-3-hydroxy-dodecanoyl-ACP => 11-methyl-trans-dodec-2-enoyl-ACP + H2O  (cytoplasm)
   MetaNetX MNXR27672

18. 11mtddec2eACP[c][e]:nad[c]P+ oxidoreductase (A-specific), EC 1.3.1.10
   11-methyl-trans-dodec-2-enoyl-ACP + H+ + NADPH => 11-methyl-dodecanoyl-ACP + NADP+  (cytoplasm)
   Genes: MAB47J26_RS02450
   MetaNetX MNXR27673

19. 11-methyl-dodecanoyl-ACPmalonyl-[acyl-carrier-protein] C-acyltransferase (decarboxylating), EC 2.3.1.41
   11-methyl-dodecanoyl-ACP + H+ + Malonyl-[acyl-carrier protein] => 13-methyl-3-oxo-tetra-decanoyl-ACP + acyl carrier protein + CO2  (cytoplasm)
   Genes: (MAB47J26_RS15150 or MAB47J26_RS10315) and (MAB47J26_RS10960 or MAB47J26_RS11715 or MAB47J26_RS04370 or MAB47J26_RS10950)
   MetaNetX MNXR47565

20. 13-methyl-3-oxo-tetra-decanoyl-ACPNADP+ oxidoreductase, EC 1.1.1.100
   13-methyl-3-oxo-tetra-decanoyl-ACP + H+ + NADPH <=> 13-methyl-3-hydroxy-tetra-decanoyl-ACP + NADP+  (cytoplasm)
   Genes: MAB47J26_RS05315 or MAB47J26_RS04015 or MAB47J26_RS10940 or MAB47J26_RS07505 or MAB47J26_RS03715 or MAB47J26_RS13525 or MAB47J26_RS17595 or MAB47J26_RS21310 or MAB47J26_RS14390 or MAB47J26_RS06830 or MAB47J26_RS23240 or MAB47J26_RS13990
   MetaNetX MNXR27675

21. 13-methyl-3-hydroxy-tetra-decanoyl-ACP hydro-lyase, EC 4.2.1.59
   13-methyl-3-hydroxy-tetra-decanoyl-ACP => 13-methyl-trans-tetra-dec-2-enoyl-ACP + H2O  (cytoplasm)
   MetaNetX MNXR27676

22. 13mtmrs2eACP[c][e]:nad[c]P+ oxidoreductase (A-specific), EC 1.3.1.10
   13-methyl-trans-tetra-dec-2-enoyl-ACP + H+ + NADPH => 13-methyl-tetra-decanoyl-ACP + NADP+  (cytoplasm)
   Genes: MAB47J26_RS02450
   MetaNetX MNXR27677

23. 13-methyl-tetra-decanoyl-ACPmalonyl-[acyl-carrier-protein] C-acyltransferase (decarboxylating), EC 2.3.1.41
   13-methyl-tetra-decanoyl-ACP + H+ + Malonyl-[acyl-carrier protein] => 15-methyl-3-oxo-hexa-decanoyl-ACP + acyl carrier protein + CO2  (cytoplasm)
   Genes: (MAB47J26_RS10950 or MAB47J26_RS04370 or MAB47J26_RS11715 or MAB47J26_RS10960) and (MAB47J26_RS15150 or MAB47J26_RS10315)
   MetaNetX MNXR47566

24. 15-methyl-3-oxo-hexa-decanoyl-ACPNADP+ oxidoreductase, EC 1.1.1.100
   15-methyl-3-oxo-hexa-decanoyl-ACP + H+ + NADPH <=> 15-methyl-3-hydroxy-hexa-decanoyl-ACP + NADP+  (cytoplasm)
   Genes: MAB47J26_RS06830 or MAB47J26_RS14390 or MAB47J26_RS21310 or MAB47J26_RS13990 or MAB47J26_RS23240 or MAB47J26_RS13525 or MAB47J26_RS03715 or MAB47J26_RS10940 or MAB47J26_RS07505 or MAB47J26_RS05315 or MAB47J26_RS04015 or MAB47J26_RS17595
   MetaNetX MNXR27679

25. 15-methyl-3-hydroxy-hexa-decanoyl-ACP hydro-lyase, EC 4.2.1.59
   15-methyl-3-hydroxy-hexa-decanoyl-ACP => 15-methyl-trans-hexa-dec-2-enoyl-ACP + H2O  (cytoplasm)
   MetaNetX MNXR27680

26. 15mtpalm2eACP[c][e]:nad[c]P+ oxidoreductase (A-specific), EC 1.3.1.10
   15-methyl-trans-hexa-dec-2-enoyl-ACP + H+ + NADPH => 15-methyl-hexa-decanoyl-ACP + NADP+  (cytoplasm)
   Genes: MAB47J26_RS02450
   MetaNetX MNXR27681

27. 15-methyl-trans-hexa-dec-2-enoyl-ACPNAD+ oxidoreductase (A-specific), EC 1.3.1.9
   15-methyl-trans-hexa-dec-2-enoyl-ACP + H+ + NADH => 15-methyl-hexa-decanoyl-ACP + NAD+  (cytoplasm)
   Genes: MAB47J26_RS17590
   MetaNetX MNXR27718

28. 13-methyl-trans-tetra-dec-2-enoyl-ACPNAD+ oxidoreductase (A-specific), EC 1.3.1.9
   13-methyl-trans-tetra-dec-2-enoyl-ACP + H+ + NADH => 13-methyl-tetra-decanoyl-ACP + NAD+  (cytoplasm)
   Genes: MAB47J26_RS17590
   MetaNetX MNXR27717

29. 11-methyl-trans-dodec-2-enoyl-ACPNAD+ oxidoreductase (A-specific), EC 1.3.1.9
   11-methyl-trans-dodec-2-enoyl-ACP + H+ + NADH => 11-methyl-dodecanoyl-ACP + NAD+  (cytoplasm)
   Genes: MAB47J26_RS17590
   MetaNetX MNXR27716

30. 9-methyl-trans-dec-2-enoyl-ACPNAD+ oxidoreductase (A-specific), EC 1.3.1.9
   9-methyl-trans-dec-2-enoyl-ACP + H+ + NADH => 9-methyl-decanoyl-ACP + NAD+  (cytoplasm)
   Genes: MAB47J26_RS17590
   MetaNetX MNXR27715

31. 7-methyl-trans-oct-2-enoyl-ACPNAD+ oxidoreductase (A-specific), EC 1.3.1.9
   7-methyl-trans-oct-2-enoyl-ACP + H+ + NADH => 7-methyl-octanoyl-ACP + NAD+  (cytoplasm)
   Genes: MAB47J26_RS17590
   MetaNetX MNXR27714

32. 5-methyl-trans-hex-2-enoyl-ACPNAD+ oxidoreductase (A-specific), EC 1.3.1.9
   5-methyl-trans-hex-2-enoyl-ACP + H+ + NADH => 5-methyl-hexanoyl-ACP + NAD+  (cytoplasm)
   Genes: MAB47J26_RS17590
   MetaNetX MNXR27713

33. 4-methyl-3-oxo-hexanoyl-ACPmalonyl-[acyl-carrier-protein] C-acyltransferase (decarboxylating), EC 2.3.1.41
   2-methylbutanoyl-ACP,2-methylbutyryl-ACP + H+ + Malonyl-[acyl-carrier protein] => 4-methyl-3-oxo-hexanoyl-ACP + acyl carrier protein + CO2  (cytoplasm)
   Genes: (MAB47J26_RS10315 or MAB47J26_RS15150) and (MAB47J26_RS10960 or MAB47J26_RS11715 or MAB47J26_RS04370 or MAB47J26_RS10950)
   MetaNetX MNXR47554

34. 4-methyl-3-oxo-hexanoyl-ACPNADP+ oxidoreductase, EC 1.1.1.100
   4-methyl-3-oxo-hexanoyl-ACP + H+ + NADPH <=> 4-methyl-3-hydroxy-hexanoyl-ACP + NADP+  (cytoplasm)
   Genes: MAB47J26_RS13525 or MAB47J26_RS03715 or MAB47J26_RS07505 or MAB47J26_RS10940 or MAB47J26_RS04015 or MAB47J26_RS05315 or MAB47J26_RS17595 or MAB47J26_RS06830 or MAB47J26_RS14390 or MAB47J26_RS21310 or MAB47J26_RS13990 or MAB47J26_RS23240
   MetaNetX MNXR27634

35. 4-methyl-3-hydroxy-hexanoyl-ACP hydro-lyase, EC 4.2.1.59
   4-methyl-3-hydroxy-hexanoyl-ACP => 4-methyl-trans-hex-2-enoyl-ACP + H2O  (cytoplasm)
   MetaNetX MNXR27635

36. 4mthex2eACP[c][e]:nad[c]P+ oxidoreductase (A-specific), EC 1.3.1.10
   4-methyl-trans-hex-2-enoyl-ACP + H+ + NADPH => 4-methyl-hexanoyl-ACP + NADP+  (cytoplasm)
   Genes: MAB47J26_RS02450
   MetaNetX MNXR27636

37. 4-methyl-hexanoyl-ACPmalonyl-[acyl-carrier-protein] C-acyltransferase (decarboxylating), EC 2.3.1.41
   4-methyl-hexanoyl-ACP + H+ + Malonyl-[acyl-carrier protein] => 6-methyl-3-oxo-octanoyl-ACP + acyl carrier protein + CO2  (cytoplasm)
   Genes: (MAB47J26_RS15150 or MAB47J26_RS10315) and (MAB47J26_RS10960 or MAB47J26_RS11715 or MAB47J26_RS04370 or MAB47J26_RS10950)
   MetaNetX MNXR47555

38. 6-methyl-3-oxo-octanoyl-ACPNADP+ oxidoreductase, EC 1.1.1.100
   6-methyl-3-oxo-octanoyl-ACP + H+ + NADPH <=> 6-methyl-3-hydroxy-octanoyl-ACP + NADP+  (cytoplasm)
   Genes: MAB47J26_RS21310 or MAB47J26_RS14390 or MAB47J26_RS06830 or MAB47J26_RS23240 or MAB47J26_RS13990 or MAB47J26_RS05315 or MAB47J26_RS04015 or MAB47J26_RS07505 or MAB47J26_RS10940 or MAB47J26_RS03715 or MAB47J26_RS13525 or MAB47J26_RS17595
   MetaNetX MNXR27638

39. 6-methyl-3-hydroxy-octanoyl-ACP hydro-lyase, EC 4.2.1.59
   6-methyl-3-hydroxy-octanoyl-ACP => 6-methyl-trans-oct-2-enoyl-ACP + H2O  (cytoplasm)
   MetaNetX MNXR27639

40. 6mtoct2eACP[c][e]:nad[c]P+ oxidoreductase (A-specific), EC 1.3.1.10
   6-methyl-trans-oct-2-enoyl-ACP + H+ + NADPH => 6-methyl-octanoyl-ACP + NADP+  (cytoplasm)
   Genes: MAB47J26_RS02450
   MetaNetX MNXR27640

41. 6-methyl-octanoyl-ACPmalonyl-[acyl-carrier-protein] C-acyltransferase (decarboxylating), EC 2.3.1.41
   6-methyl-octanoyl-ACP + H+ + Malonyl-[acyl-carrier protein] => 8-methyl-3-oxo-decanoyl-ACP + acyl carrier protein + CO2  (cytoplasm)
   Genes: (MAB47J26_RS10315 or MAB47J26_RS15150) and (MAB47J26_RS10960 or MAB47J26_RS11715 or MAB47J26_RS04370 or MAB47J26_RS10950)
   MetaNetX MNXR47556

42. 8-methyl-3-oxo-decanoyl-ACPNADP+ oxidoreductase, EC 1.1.1.100
   8-methyl-3-oxo-decanoyl-ACP + H+ + NADPH <=> 8-methyl-3-hydroxy-decanoyl-ACP + NADP+  (cytoplasm)
   Genes: MAB47J26_RS17595 or MAB47J26_RS05315 or MAB47J26_RS04015 or MAB47J26_RS07505 or MAB47J26_RS10940 or MAB47J26_RS03715 or MAB47J26_RS13525 or MAB47J26_RS23240 or MAB47J26_RS13990 or MAB47J26_RS21310 or MAB47J26_RS14390 or MAB47J26_RS06830
   MetaNetX MNXR27642

43. 8-methyl-3-hydroxy-decanoyl-ACP hydro-lyase, EC 4.2.1.59
   8-methyl-3-hydroxy-decanoyl-ACP => 8-methyl-trans-dec-2-enoyl-ACP + H2O  (cytoplasm)
   MetaNetX MNXR27643

44. 8mtdec2eACP[c][e]:nad[c]P+ oxidoreductase (A-specific), EC 1.3.1.10
   8-methyl-trans-dec-2-enoyl-ACP + H+ + NADPH => 8-methyl-decanoyl-ACP + NADP+  (cytoplasm)
   Genes: MAB47J26_RS02450
   MetaNetX MNXR27644

45. 8-methyl-decanoyl-ACPmalonyl-[acyl-carrier-protein] C-acyltransferase (decarboxylating), EC 2.3.1.41
   8-methyl-decanoyl-ACP + H+ + Malonyl-[acyl-carrier protein] => 10-methyl-3-oxo-dodecanoyl-ACP + acyl carrier protein + CO2  (cytoplasm)
   Genes: (MAB47J26_RS15150 or MAB47J26_RS10315) and (MAB47J26_RS10950 or MAB47J26_RS04370 or MAB47J26_RS11715 or MAB47J26_RS10960)
   MetaNetX MNXR47557

46. 10-methyl-3-oxo-dodecanoyl-ACPNADP+ oxidoreductase, EC 1.1.1.100
   10-methyl-3-oxo-dodecanoyl-ACP + H+ + NADPH <=> 10-methyl-3-hydroxy-dodecanoyl-ACP + NADP+  (cytoplasm)
   Genes: MAB47J26_RS04015 or MAB47J26_RS05315 or MAB47J26_RS10940 or MAB47J26_RS07505 or MAB47J26_RS03715 or MAB47J26_RS13525 or MAB47J26_RS17595 or MAB47J26_RS21310 or MAB47J26_RS14390 or MAB47J26_RS06830 or MAB47J26_RS23240 or MAB47J26_RS13990
   MetaNetX MNXR27646

47. 10-methyl-3-hydroxy-dodecanoyl-ACP hydro-lyase, EC 4.2.1.59
   10-methyl-3-hydroxy-dodecanoyl-ACP => 10-methyl-trans-dodec-2-enoyl-ACP + H2O  (cytoplasm)
   MetaNetX MNXR27647

48. 10mtddec2eACP[c][e]:nad[c]P+ oxidoreductase (A-specific), EC 1.3.1.10
   10-methyl-trans-dodec-2-enoyl-ACP + H+ + NADPH => 10-methyl-dodecanoyl-ACP + NADP+  (cytoplasm)
   Genes: MAB47J26_RS02450
   MetaNetX MNXR27648

49. 10-methyl-dodecanoyl-ACPmalonyl-[acyl-carrier-protein] C-acyltransferase (decarboxylating), EC 2.3.1.41
   10-methyl-dodecanoyl-ACP + H+ + Malonyl-[acyl-carrier protein] => 12-methyl-3-oxo-tetra-decanoyl-ACP + acyl carrier protein + CO2  (cytoplasm)
   Genes: (MAB47J26_RS11715 or MAB47J26_RS10960 or MAB47J26_RS10950 or MAB47J26_RS04370) and (MAB47J26_RS10315 or MAB47J26_RS15150)
   MetaNetX MNXR47558

50. 12-methyl-3-oxo-tetra-decanoyl-ACPNADP+ oxidoreductase, EC 1.1.1.100
   12-methyl-3-oxo-tetra-decanoyl-ACP + H+ + NADPH <=> 12-methyl-3-hydroxy-tetra-decanoyl-ACP + NADP+  (cytoplasm)
   Genes: MAB47J26_RS17595 or MAB47J26_RS04015 or MAB47J26_RS05315 or MAB47J26_RS07505 or MAB47J26_RS10940 or MAB47J26_RS03715 or MAB47J26_RS13525 or MAB47J26_RS23240 or MAB47J26_RS13990 or MAB47J26_RS21310 or MAB47J26_RS14390 or MAB47J26_RS06830
   MetaNetX MNXR27650

51. 12-methyl-3-hydroxy-tetra-decanoyl-ACP hydro-lyase, EC 4.2.1.59
   12-methyl-3-hydroxy-tetra-decanoyl-ACP => 12-methyl-trans-tetra-dec-2-enoyl-ACP + H2O  (cytoplasm)
   MetaNetX MNXR27651

52. 12mtmrs2eACP[c][e]:nad[c]P+ oxidoreductase (A-specific), EC 1.3.1.10
   12-methyl-trans-tetra-dec-2-enoyl-ACP + H+ + NADPH => 12-methyl-tetra-decanoyl-ACP + NADP+  (cytoplasm)
   Genes: MAB47J26_RS02450
   MetaNetX MNXR27652

53. 12-methyl-tetra-decanoyl-ACPmalonyl-[acyl-carrier-protein] C-acyltransferase (decarboxylating), EC 2.3.1.41
   12-methyl-tetra-decanoyl-ACP + H+ + Malonyl-[acyl-carrier protein] => 14-methyl-3-oxo-hexa-decanoyl-ACP + acyl carrier protein + CO2  (cytoplasm)
   Genes: (MAB47J26_RS10315 or MAB47J26_RS15150) and (MAB47J26_RS11715 or MAB47J26_RS10960 or MAB47J26_RS10950 or MAB47J26_RS04370)
   MetaNetX MNXR47559

54. 14-methyl-3-oxo-hexa-decanoyl-ACPNADP+ oxidoreductase, EC 1.1.1.100
   14-methyl-3-oxo-hexa-decanoyl-ACP + H+ + NADPH <=> 14-methyl-3-hydroxy-hexa-decanoyl-ACP + NADP+  (cytoplasm)
   Genes: MAB47J26_RS14390 or MAB47J26_RS06830 or MAB47J26_RS21310 or MAB47J26_RS23240 or MAB47J26_RS13990 or MAB47J26_RS03715 or MAB47J26_RS13525 or MAB47J26_RS05315 or MAB47J26_RS04015 or MAB47J26_RS07505 or MAB47J26_RS10940 or MAB47J26_RS17595
   MetaNetX MNXR27654

55. 14-methyl-3-hydroxy-hexa-decanoyl-ACP hydro-lyase, EC 4.2.1.59
   14-methyl-3-hydroxy-hexa-decanoyl-ACP => 14-methyl-trans-hexa-dec-2-enoyl-ACP + H2O  (cytoplasm)
   MetaNetX MNXR27655

56. 14mtpalm2eACP[c][e]:nad[c]P+ oxidoreductase (A-specific), EC 1.3.1.10
   14-methyl-trans-hexa-dec-2-enoyl-ACP + H+ + NADPH => 14-methyl-hexa-decanoyl-ACP + NADP+  (cytoplasm)
   Genes: MAB47J26_RS02450
   MetaNetX MNXR27656

57. 14-methyl-trans-hexa-dec-2-enoyl-ACPNAD+ oxidoreductase (A-specific), EC 1.3.1.9
   14-methyl-trans-hexa-dec-2-enoyl-ACP + H+ + NADH => 14-methyl-hexa-decanoyl-ACP + NAD+  (cytoplasm)
   Genes: MAB47J26_RS17590
   MetaNetX MNXR27712

58. 12-methyl-trans-tetra-dec-2-enoyl-ACPNAD+ oxidoreductase (A-specific), EC 1.3.1.9
   12-methyl-trans-tetra-dec-2-enoyl-ACP + H+ + NADH => 12-methyl-tetra-decanoyl-ACP + NAD+  (cytoplasm)
   Genes: MAB47J26_RS17590
   MetaNetX MNXR27711

59. 10-methyl-trans-dodec-2-enoyl-ACPNAD+ oxidoreductase (A-specific), EC 1.3.1.9
   10-methyl-trans-dodec-2-enoyl-ACP + H+ + NADH => 10-methyl-dodecanoyl-ACP + NAD+  (cytoplasm)
   Genes: MAB47J26_RS17590
   MetaNetX MNXR27710

60. 8-methyl-trans-dec-2-enoyl-ACPNAD+ oxidoreductase (A-specific), EC 1.3.1.9
   8-methyl-trans-dec-2-enoyl-ACP + H+ + NADH => 8-methyl-decanoyl-ACP + NAD+  (cytoplasm)
   Genes: MAB47J26_RS17590
   MetaNetX MNXR27709

61. 6-methyl-trans-oct-2-enoyl-ACPNAD+ oxidoreductase (A-specific), EC 1.3.1.9
   6-methyl-trans-oct-2-enoyl-ACP + H+ + NADH => 6-methyl-octanoyl-ACP + NAD+  (cytoplasm)
   Genes: MAB47J26_RS17590
   MetaNetX MNXR27708

62. 4-methyl-trans-hex-2-enoyl-ACPNAD+ oxidoreductase (A-specific), EC 1.3.1.9
   4-methyl-trans-hex-2-enoyl-ACP + H+ + NADH => 4-methyl-hexanoyl-ACP + NAD+  (cytoplasm)
   Genes: MAB47J26_RS17590
   MetaNetX MNXR27707

63. enoyl-[acyl-carrier-protein] reductase (NADH) (n-C10:0), EC 1.3.1.9
   H+ + NADH + trans-Dec-2-enoyl-[acyl-carrier protein] => Decanoyl-ACP (n-C10:0ACP) + NAD+  (cytoplasm)
   Genes: MAB47J26_RS17590
   MetaNetX MNXR68768

64. 3-oxoacyl-[acyl-carrier-protein] synthase (n-C12:0), EC 2.3.1.41
   Decanoyl-ACP (n-C10:0ACP) + H+ + Malonyl-[acyl-carrier protein] => 3-Oxododecanoyl-[acyl-carrier protein] + acyl carrier protein + CO2  (cytoplasm)
   Genes: (MAB47J26_RS10315 or MAB47J26_RS15150) and (MAB47J26_RS10950 or MAB47J26_RS04370 or MAB47J26_RS11715 or MAB47J26_RS10960)
   MetaNetX MNXR81381

65. 3-oxoacyl-[acyl-carrier-protein] reductase (n-C12:0), EC 1.1.1.100
   3-Oxododecanoyl-[acyl-carrier protein] + H+ + NADPH <=> (R)-3-Hydroxydodecanoyl-[acyl-carrier protein] + NADP+  (cytoplasm)
   Genes: MAB47J26_RS17595 or MAB47J26_RS05315 or MAB47J26_RS04015 or MAB47J26_RS07505 or MAB47J26_RS10940 or MAB47J26_RS03715 or MAB47J26_RS13525 or MAB47J26_RS23240 or MAB47J26_RS13990 or MAB47J26_RS21310 or MAB47J26_RS14390 or MAB47J26_RS06830
   MetaNetX MNXR68184

66. enoyl-[acyl-carrier-protein] reductase (NADPH) (n-C10:0), EC 1.3.1.10
   H+ + NADPH + trans-Dec-2-enoyl-[acyl-carrier protein] => Decanoyl-ACP (n-C10:0ACP) + NADP+  (cytoplasm)
   Genes: MAB47J26_RS02450
   MetaNetX MNXR68769

67. 10mtundec2eACP[c][e]:nad[c]P+ oxidoreductase (A-specific), EC 1.3.1.10
   10-methyl-trans-undec-2-enoyl-ACP + H+ + NADPH => 10-methyl-undecanoyl-ACP + NADP+  (cytoplasm)
   Genes: MAB47J26_RS02450
   MetaNetX MNXR27698

68. 10-methyl-undecanoyl-ACPmalonyl-[acyl-carrier-protein] C-acyltransferase (decarboxylating), EC 2.3.1.41
   10-methyl-undecanoyl-ACP + H+ + Malonyl-[acyl-carrier protein] => 12-methyl-3-oxo-tridecanoyl-ACP + acyl carrier protein + CO2  (cytoplasm)
   Genes: (MAB47J26_RS04370 or MAB47J26_RS10950 or MAB47J26_RS10960 or MAB47J26_RS11715) and (MAB47J26_RS15150 or MAB47J26_RS10315)
   MetaNetX MNXR47572

69. 12-methyl-3-oxo-tridecanoyl-ACPNADP+ oxidoreductase, EC 1.1.1.100
   12-methyl-3-oxo-tridecanoyl-ACP + H+ + NADPH <=> 12-methyl-3-hydroxy-tridecanoyl-ACP + NADP+  (cytoplasm)
   Genes: MAB47J26_RS17595 or MAB47J26_RS03715 or MAB47J26_RS13525 or MAB47J26_RS05315 or MAB47J26_RS04015 or MAB47J26_RS10940 or MAB47J26_RS07505 or MAB47J26_RS23240 or MAB47J26_RS13990 or MAB47J26_RS14390 or MAB47J26_RS06830 or MAB47J26_RS21310
   MetaNetX MNXR27700

70. 10-methyl-trans-undec-2-enoyl-ACPNAD+ oxidoreductase (A-specific), EC 1.3.1.9
   10-methyl-trans-undec-2-enoyl-ACP + H+ + NADH => 10-methyl-undecanoyl-ACP + NAD+  (cytoplasm)
   Genes: MAB47J26_RS17590
   MetaNetX MNXR27722

71. enoyl-[acyl-carrier-protein] reductase (NADH) (n-C12:0), EC 1.3.1.9
   H+ + NADH + trans-Dodec-2-enoyl-[acyl-carrier protein] => Dodecanoyl-ACP (n-C12:0ACP) + NAD+  (cytoplasm)
   Genes: MAB47J26_RS17590
   MetaNetX MNXR68770

72. 3-oxoacyl-[acyl-carrier-protein] synthase (n-C14:0), EC 2.3.1.41
   Dodecanoyl-ACP (n-C12:0ACP) + H+ + Malonyl-[acyl-carrier protein] => 3-Oxotetradecanoyl-[acyl-carrier protein] + acyl carrier protein + CO2  (cytoplasm)
   Genes: (MAB47J26_RS04370 or MAB47J26_RS10950 or MAB47J26_RS10960 or MAB47J26_RS11715) and (MAB47J26_RS15150 or MAB47J26_RS10315)
   MetaNetX MNXR81382

73. 3-oxoacyl-[acyl-carrier-protein] reductase (n-C14:0), EC 1.1.1.100
   3-Oxotetradecanoyl-[acyl-carrier protein] + H+ + NADPH <=> (R)-3-Hydroxytetradecanoyl-[acyl-carrier protein] + NADP+  (cytoplasm)
   Genes: MAB47J26_RS23240 or MAB47J26_RS13990 or MAB47J26_RS21310 or MAB47J26_RS14390 or MAB47J26_RS06830 or MAB47J26_RS17595 or MAB47J26_RS04015 or MAB47J26_RS05315 or MAB47J26_RS10940 or MAB47J26_RS07505 or MAB47J26_RS03715 or MAB47J26_RS13525
   MetaNetX MNXR68185

74. enoyl-[acyl-carrier-protein] reductase (NADPH) (n-C12:0), EC 1.3.1.10
   H+ + NADPH + trans-Dodec-2-enoyl-[acyl-carrier protein] => Dodecanoyl-ACP (n-C12:0ACP) + NADP+  (cytoplasm)
   Genes: MAB47J26_RS02450
   MetaNetX MNXR68771

75. 12mttritec2eACP[c][e]:nad[c]P+ oxidoreductase (A-specific), EC 1.3.1.10
   12-methyl-trans-tridec-2-enoyl-ACP + H+ + NADPH => 12-methyl-tridecanoyl-ACP + NADP+  (cytoplasm)
   Genes: MAB47J26_RS02450
   MetaNetX MNXR27702

76. 12-methyl-tridecanoyl-ACPmalonyl-[acyl-carrier-protein] C-acyltransferase (decarboxylating), EC 2.3.1.41
   12-methyl-tridecanoyl-ACP + H+ + Malonyl-[acyl-carrier protein] => 14-methyl-3-oxo-pentadecanoyl-ACP + acyl carrier protein + CO2  (cytoplasm)
   Genes: (MAB47J26_RS15150 or MAB47J26_RS10315) and (MAB47J26_RS04370 or MAB47J26_RS10950 or MAB47J26_RS10960 or MAB47J26_RS11715)
   MetaNetX MNXR47573

77. 14-methyl-3-oxo-pentadecanoyl-ACPNADP+ oxidoreductase, EC 1.1.1.100
   14-methyl-3-oxo-pentadecanoyl-ACP + H+ + NADPH <=> 14-methyl-3-hydroxy-pentadecanoyl-ACP + NADP+  (cytoplasm)
   Genes: MAB47J26_RS17595 or MAB47J26_RS10940 or MAB47J26_RS07505 or MAB47J26_RS05315 or MAB47J26_RS04015 or MAB47J26_RS13525 or MAB47J26_RS03715 or MAB47J26_RS13990 or MAB47J26_RS23240 or MAB47J26_RS21310 or MAB47J26_RS06830 or MAB47J26_RS14390
   MetaNetX MNXR27704

78. 12-methyl-trans-tridec-2-enoyl-ACPNAD+ oxidoreductase (A-specific), EC 1.3.1.9
   12-methyl-trans-tridec-2-enoyl-ACP + H+ + NADH => 12-methyl-tridecanoyl-ACP + NAD+  (cytoplasm)
   Genes: MAB47J26_RS17590
   MetaNetX MNXR27723

79. enoyl-[acyl-carrier-protein] reductase (NADH) (n-C14:0), EC 1.3.1.9
   H+ + NADH + trans-Tetradec-2-enoyl-[acyl-carrier protein] => Myristoyl-ACP (n-C14:0ACP) + NAD+  (cytoplasm)
   Genes: MAB47J26_RS17590
   MetaNetX MNXR68773

80. 3-oxoacyl-[acyl-carrier-protein] synthase (n-C16:0), EC 2.3.1.41
   H+ + Malonyl-[acyl-carrier protein] + Myristoyl-ACP (n-C14:0ACP) => 3-Oxohexadecanoyl-[acyl-carrier protein] + acyl carrier protein + CO2  (cytoplasm)
   Genes: (MAB47J26_RS10315 or MAB47J26_RS15150) and (MAB47J26_RS10950 or MAB47J26_RS04370 or MAB47J26_RS11715 or MAB47J26_RS10960)
   MetaNetX MNXR81383

81. 3-oxoacyl-[acyl-carrier-protein] reductase (n-C16:0), EC 1.1.1.100
   3-Oxohexadecanoyl-[acyl-carrier protein] + H+ + NADPH <=> R-3-hydroxypalmitoyl-[acyl-carrier protein] + NADP+  (cytoplasm)
   Genes: MAB47J26_RS13525 or MAB47J26_RS03715 or MAB47J26_RS07505 or MAB47J26_RS10940 or MAB47J26_RS04015 or MAB47J26_RS05315 or MAB47J26_RS17595 or MAB47J26_RS06830 or MAB47J26_RS14390 or MAB47J26_RS21310 or MAB47J26_RS13990 or MAB47J26_RS23240
   MetaNetX MNXR68186

82. enoyl-[acyl-carrier-protein] reductase (NADPH) (n-C14:0), EC 1.3.1.10
   H+ + NADPH + trans-Tetradec-2-enoyl-[acyl-carrier protein] => Myristoyl-ACP (n-C14:0ACP) + NADP+  (cytoplasm)
   Genes: MAB47J26_RS02450
   MetaNetX MNXR68774

83. 14mtpentdec2eACP[c][e]:nad[c]P+ oxidoreductase (A-specific), EC 1.3.1.10
   14-methyl-trans-pentadec-2-enoyl-ACP + H+ + NADPH => 14-methyl-pentadecanoyl-ACP + NADP+  (cytoplasm)
   Genes: MAB47J26_RS02450
   MetaNetX MNXR27706

84. 14-methyl-trans-pentadec-2-enoyl-ACPNAD+ oxidoreductase (A-specific), EC 1.3.1.9
   14-methyl-trans-pentadec-2-enoyl-ACP + H+ + NADH => 14-methyl-pentadecanoyl-ACP + NAD+  (cytoplasm)
   Genes: MAB47J26_RS17590
   MetaNetX MNXR27724

85. enoyl-[acyl-carrier-protein] reductase (NADH) (n-C16:0), EC 1.3.1.9
   H+ + NADH + trans-Hexadec-2-enoyl-[acyl-carrier protein] => NAD+ + Palmitoyl-ACP (n-C16:0ACP)  (cytoplasm)
   Genes: MAB47J26_RS17590
   MetaNetX MNXR74372

86. 3-oxoacyl-[acyl-carrier-protein] synthase (n-C18:0), EC 2.3.1.41
   H+ + Malonyl-[acyl-carrier protein] + Palmitoyl-ACP (n-C16:0ACP) => 3-Oxooctadecanoyl-[acyl-carrier protein] + acyl carrier protein + CO2  (cytoplasm)
   Genes: (MAB47J26_RS15150 or MAB47J26_RS10315) and (MAB47J26_RS10950 or MAB47J26_RS04370 or MAB47J26_RS11715 or MAB47J26_RS10960)
   MetaNetX MNXR79893

87. 3-oxoacyl-[acyl-carrier-protein] reductase (n-C18:0), EC 1.1.1.100
   3-Oxooctadecanoyl-[acyl-carrier protein] + H+ + NADPH <=> (R)-3-Hydroxyoctadecanoyl-[acyl-carrier protein] + NADP+  (cytoplasm)
   Genes: MAB47J26_RS23240 or MAB47J26_RS13990 or MAB47J26_RS14390 or MAB47J26_RS06830 or MAB47J26_RS21310 or MAB47J26_RS17595 or MAB47J26_RS03715 or MAB47J26_RS13525 or MAB47J26_RS05315 or MAB47J26_RS04015 or MAB47J26_RS10940 or MAB47J26_RS07505
   MetaNetX MNXR27735

88. enoyl-[acyl-carrier-protein] reductase (NADPH) (n-C16:0), EC 1.3.1.10
   H+ + NADPH + trans-Hexadec-2-enoyl-[acyl-carrier protein] => NADP+ + Palmitoyl-ACP (n-C16:0ACP)  (cytoplasm)
   Genes: MAB47J26_RS02450
   MetaNetX MNXR74373

89. enoyl-[acyl-carrier-protein] reductase (NADH) (n-C18:0), EC 1.3.1.9
   H+ + NADH + trans-octadec-2-enoyl-[acyl-carrier protein] => NAD+ + Octadecanoyl-ACP (n-C18:0ACP)  (cytoplasm)
   Genes: MAB47J26_RS17590
   MetaNetX MNXR27738

90. enoyl-[acyl-carrier-protein] reductase (NADPH) (n-C18:0), EC 1.3.1.10
   H+ + NADPH + trans-octadec-2-enoyl-[acyl-carrier protein] => NADP+ + Octadecanoyl-ACP (n-C18:0ACP)  (cytoplasm)
   Genes: MAB47J26_RS02450
   MetaNetX MNXR27737